One subsystem of Model Exported from COBRA Toolbox (Ampholyt/ppa-yli-comparison), a genome-scale metabolic model of Yarrowia lipolytica CLIB122: 5 reactions and 7 genes.

reaction | equation | compartment | EC | gene rule | PMID
mannose 1 phosphate guanylyltransferase | H + GTP + D Mannose 1 phosphate => Diphosphate + GDP D mannose | cytoplasm | 2.7.7.13 | COBRAProtein409 and COBRAProtein175 | -
phosphomannomutase | D Mannose 1 phosphate <=> D Mannose 6 phosphate | cytoplasm | 5.4.2.8 | COBRAProtein283 | -
mannose 6 phosphate isomerase | D Mannose 6 phosphate <=> D Fructose 6 phosphate | cytoplasm | 5.3.1.8 | COBRAProtein129 | -
6 phosphofructo 2 kinase | ATP + D Fructose 6 phosphate => H + ADP + D Fructose 2 6 bisphosphate | cytoplasm | 2.7.1.105 | COBRAProtein318 or COBRAProtein428 or COBRAProtein627 | -
fructose 1 phosphate kinase | ATP + D Fructose 1 phosphate => H + ADP + D Fructose 1 6 bisphosphate | cytoplasm | 2.7.1.56 | - | -

Genes: COBRAProtein409, COBRAProtein175, COBRAProtein129, COBRAProtein283, COBRAProtein318, COBRAProtein428, COBRAProtein627

Subsystem: Fructose and Mannose Metabolism